One subsystem of AGORA2 Bacillus cereus ATCC 14579, a genome-scale metabolic model of Bacillus cereus ATCC 14579, version 2.01: 38 reactions and 79 genes.

- 2-Hydroxy-3-keto-5-methylthiopentenyl-1-phosphate → 2,3-diketo-5-methylthio-1-phosphopentane in the cytosol. 2-Hydroxy-3-keto-5-methylthiopentenyl-1-phosphate isomerase (EC 5.3.2.5), encoded by NP_833754.1 or BC4036.
- 2,3-diketo-5-methylthio-1-phosphopentane + H2O → 1,2-Dihydroxy-5-(Methylthio)Pent-1-En-3-One + H+ + phosphate in the cytosol. Acireductone Synthase (Homo Sapiens), encoded by NP_833755.1 or BC4037.
- 1,2-Dihydroxy-5-(Methylthio)Pent-1-En-3-One + O2 → 2-keto-4-methylthiobutyrate + Formate + H+ in the cytosol. Acireductone Dixoygenase 1 (Homo Sapiens), encoded by BC4039.
- 2-keto-4-methylthiobutyrate + L-glutamate → 2-Oxoglutarate + L-methionine in the cytosol. 2-keto-4-methylthiobutyrate transamination (EC 2.6.1.5, 2.6.1.57), encoded by BC4035.
- ATP + H2O + L-methionine → S-Adenosyl-L-methionine + phosphate + Diphosphate in the cytosol. Methionine Adenosyltransferase (EC 2.5.1.6), encoded by NP_834465.1 or BC4761.
- 5 Methyltetrahydropteroyltri L glutamate + S-Adenosyl-L-homocysteine + H+ ⇌ S-Adenosyl-L-methionine + Tetrahydropteroyltri L glutamate in the cytosol. Methyltransferase (EC 2.1.1.-), encoded by BC4003.
- S-Adenosyl-L-methionine + DNA cytosine → S-Adenosyl-L-homocysteine + DNA 5-methylcytosine + H+ in the cytosol. S-Adenosyl-L-methionine DNA cytosine-5--methyltransferase, encoded by BC4369.
- S-Adenosyl-L-homocysteine + H2O ⇌ Adenosine + L-homocysteine in the cytosol. Adenosylhomocysteinase (EC 3.3.1.1), encoded by BC2640 or NP_832068.1 or BC2948 or BC2947 or BC4255 or NP_833969.1 or NP_830184.1 or NP_832984.1 or NP_831146.1 or BC1594 or BC0345 or NP_832694.1 or NP_832398.1 or NP_831372.1 or BC3243.
- O-Acetyl-L-homoserine + Reduced thioredoxin + thiosulfate(2-) ⇌ Acetate + H+ + L-homocysteine + Sulfite + Oxidized thioredoxin in the cytosol. O-Acetyl-L-homoserine acetate-lyase (EC 2.5.1.49), encoded by BC5406 or BC4253.
- O-Acetyl-L-serine + Reduced thioredoxin + thiosulfate(2-) ⇌ Acetate + L-cysteine + H+ + Sulfite + Oxidized thioredoxin in the cytosol. cysteine synthase (Thiosulfate) (EC 2.5.1.47), encoded by BC1763 or NP_829970.1 or BC0075 or NP_834079.1.
- L-cysteine + H2O → Hydrogen sulfide + Ammonium + Pyruvate in the cytosol. Cysteine Desulfhydrase (EC 4.4.1.1), encoded by BC4366 or (NP_834078.1 or BC4906 or NP_833968.1 or BC4254).
- O-Acetyl-L-homoserine + Hydrogen sulfide → Acetate + H+ + L-homocysteine in the cytosol. O-acetylhomoserine (thiol)-lyase (EC 2.5.1.49), encoded by BC4253 or BC5406.
- L-homocysteine + L-serine → L-cystathionine + H2O in the cytosol. Cystathionine Beta-Synthase (EC 4.2.1.22), encoded by BC4367 or BC4367.
- L-cystathionine + H2O → 2-Oxobutanoate + L-cysteine + Ammonium in the cytosol. Cystathionine G-Lyase (EC 4.4.1.1), encoded by BC4366.
- O-Acetyl-L-homoserine + L-cysteine → Acetate + L-cystathionine + H+ in the cytosol. O-Acetyl-L-homoserine succinate-lyase (adding cysteine) (EC 2.5.1.48), encoded by NP_833967.1 or BC4253.
- L-cystathionine + H2O → L-homocysteine + Ammonium + Pyruvate in the cytosol. cystathionine b-lyase (EC 4.4.1.8), encoded by BC4906 or NP_834078.1 or BC4254 or NP_833968.1.
- 5-Methyltetrahydrofolate + L-homocysteine ⇌ H+ + L-methionine + 5,6,7,8-Tetrahydrofolate in the cytosol. 5-MethyltetrahydrofolateL-homocysteine S-methyltransferase (EC 2.1.1.13), encoded by NP_833964.1 or BC4250.
- H2O + L-methionine → 2-Oxobutanoate + Methanethiol + Ammonium in the cytosol. methionine g lyase (EC 4.4.1.11), encoded by NP_832957.1.
- L-methionine ⇌ 2-Aminobut-2-enoate + Methanethiol in the cytosol. L-methionine methanethiol-lyase, encoded by NP_832957.1.
- L-Methionine Sulfoxide + Reduced thioredoxin ⇌ H2O + L-methionine + Oxidized thioredoxin in the cytosol. L-methionine-S-oxide reductase, reversible (EC 1.8.4.13, 1.8.4.14), encoded by BC5436 or BC1774.
- 5 Methyltetrahydropteroyltri L glutamate + L-homocysteine → L-methionine + Tetrahydropteroyltri L glutamate in the cytosol. 5 methyltetrahydropteroyltriglutamate homocysteine S methyltransferase (EC 2.1.1.14), encoded by BC4003.
- 3-Sulfolactate ⇌ H+ + Pyruvate + Sulfite in the cytosol. 3-sulfolactate bisulfite-lyase, encoded by NP_832701.1 or BC3154 or BC0824 or NP_832895.1 or NP_830426.1 or NP_834883.1 or BC5220 or NP_832739.1 or NP_830614.1 or NP_832919.1 or NP_831873.1.
- 3-mercaptopyruvate + Sulfite → Pyruvate + thiosulfate(2-) in the cytosol. 3-Mercaptopyruvate:Cyanide Sulfurtransferase (EC 2.8.1.2), encoded by NP_833832.1 or BC4114.
- L-cysteine + O-Succinyl-L-homoserine ⇌ L-cystathionine + H+ + Succinate in the cytosol. O-succinylhomoserine lyase reversible (EC 4.2.99.9), encoded by NP_833967.1 or BC4253.
- O-Acetyl-L-serine + Hydrogen sulfide → Acetate + L-cysteine + H+ in the cytosol. cysteine synthase (EC 2.5.1.47), encoded by NP_834079.1 or BC1763 or NP_829970.1 or BC0075.
- Hydrogen sulfide + O-Succinyl-L-homoserine → H+ + L-homocysteine + Succinate in the cytosol. O-succinylhomoserine lyase (H2S), irreversible (EC 4.2.99.9), encoded by BC5406.
- S-Adenosyl-L-homocysteine + H2O ⇌ Adenine + S-Ribosyl-L-homocysteine in the cytosol. S-adenosylhomocysteine nucleosidase reversible (EC 3.2.2.9), encoded by (BC4368 or BC2503) and (BC2503 or NP_832262.1 or BC4368).
- S-Ribosyl-L-homocysteine → 4,5-dihydroxy-2,3-pentanedione + L-homocysteine in the cytosol. S-ribosylhomocysteine cleavage enzyme (EC 4.4.1.21), encoded by BC4789.
- S-Adenosyl-L-methionine + (S)-Corytuberine ⇌ S-Adenosyl-L-homocysteine + Magnoflorine in the cytosol. S-adenosyl-L-methionine:(S)-corytuberine N-methyltransferase, encoded by BC1206 or NP_830990.1.
- 3 S-Adenosyl-L-methionine ⇌ 3 5-Methylthioadenosine + 4 H+ + Nicotianamine in the cytosol. S-adenosyl-L-methionine:S-adenosyl-L-methionine 3-amino-3-carboxypropyltransferase, encoded by BC0075 or NP_829970.1 or BC1763 or NP_834079.1.
- Acetyl-CoA + L-homoserine ⇌ O-Acetyl-L-homoserine + CoA in the cytosol. homoserine O-trans-acetylase (EC 2.3.1.31), encoded by (NP_834434.1 or BC4730) or BC4129.
- L-homoserine + Succinyl-CoA → CoA + O-Succinyl-L-homoserine in the cytosol. homoserine O-succinyltransferase (EC 2.3.1.46), encoded by BC5405 or NP_835066.1.
- H2O + O-Succinyl-L-homoserine → 2-Oxobutanoate + H+ + Ammonium + Succinate in the cytosol. O-succinylhomoserine lyase (elimination), encoded by NP_833967.1 or BC4253.
- 3-Mercaptolactate + NAD+ ⇌ H+ + 3-mercaptopyruvate + NADH in the cytosol. 3-Mercaptolactate:NAD+ Oxidoreductase (EC 1.1.1.27), encoded by NP_834667.1 or NP_834568.1 or BC1924 or NP_831694.1 or BC4996 or BC4870.
- hydrogen cyanide + 3-mercaptopyruvate → H+ + Pyruvate + thiocyanate in the cytosol. 3-Mercaptopyruvate Sulfurtransferase (EC 2.8.1.2), encoded by NP_833832.1 or BC4114.
- Phosphoadenosine phosphosulfate + Reduced thioredoxin → 2 H+ + adenosine 3,5-bismonophosphate(4-) + Sulfite + Oxidized thioredoxin in the cytosol. RE3009C, encoded by BC1421 and BC1421.
- Acetyl-CoA + L-serine → O-Acetyl-L-serine + CoA in the cytosol. Serine acetyltransferase (EC 2.3.1.30), encoded by BC0109.
- L-serine → Ammonium + Pyruvate in the cytosol. L-Serine Ammonia-Lyase Ec:4.3.1.17, encoded by (NP_833850.1 or NP_833851.1) or (BC4136 and BC4135).

Genes: BC4003, BC2640, NP_832068.1, BC2948, BC2947, BC4255, NP_833969.1, NP_830184.1, NP_832984.1, NP_831146.1, BC1594, BC0345, NP_832694.1, NP_832398.1, NP_831372.1, BC3243, BC4368, BC2503, NP_832262.1, BC4253, BC5406, BC4369, BC1206, NP_830990.1, BC0075, NP_829970.1, BC1763, NP_834079.1, BC4366, NP_834078.1, BC4906, NP_833968.1, BC4254, BC4367, BC4039, NP_833755.1, BC4037, NP_833754.1, BC4036, NP_833832.1, BC4114, NP_834434.1, BC4730, BC4129, BC5405, NP_835066.1, NP_834667.1, NP_834568.1, BC1924, NP_831694.1, BC4996, BC4870, NP_834465.1, BC4761, NP_833967.1, NP_832957.1, BC5436, BC1774, NP_833964.1, BC4250, BC1421, BC4789, BC0109, NP_832701.1, BC3154, BC0824, NP_832895.1, NP_830426.1, NP_834883.1, BC5220, NP_832739.1, NP_830614.1, NP_832919.1, NP_831873.1, BC4035, NP_833850.1, NP_833851.1, BC4136, BC4135

Subsystem: Methionine and cysteine metabolism